C4 photosynthetic carbon assimilation cycle, NAD-ME type in an organism or community that the file does not name
Subsystem of BPE_RA8 (Devlin-Moyer/macaw), a genome-scale metabolic model of an organism or community that the file does not name. It holds 5 reactions and 5 genes.

- hydrogencarbonate + H+ <-> CO2 + H2O in the system. carbonate dehydratase;beta-carbonic anhydrase (EC 4.2.1.1), encoded by BP3425. PMID 2433278.
- 2-oxoglutarate + L-aspartate <-> L-glutamate + oxaloacetate in the system. aspartate transaminase;aspartate aminotransferase (EC 2.6.1.1), encoded by BP1185.
- 2-oxoglutarate + L-alanine <-> L-glutamate + pyruvate in the system. alanine:2-oxoglutarate aminotransferase;alanine aminotransferase;L-alanine:2-oxoglutarate aminotransferase;alanine transaminase;glutamatemdashpyruvate aminotransferase (EC 2.6.1.2), encoded by BP2785.
- (S)-malate + NAD+ <-> NADH + oxaloacetate + H+ in the system. malate dehydrogenase;malate dehydrogenase (NAD);malate dehydrogenase (NAD-linked) (EC 1.1.1.37), encoded by BP2365.
- hydrogencarbonate + phosphoenolpyruvate -> oxaloacetate + phosphate in the system. phosphoenolpyruvate carboxylase (EC 4.1.1.31), encoded by BP0215.

Genes: BP3425, BP1185, BP2365, BP0215, BP2785